AGORA2 Porphyromonadaceae nov ERR2221378: Glycine, serine, alanine, and threonine metabolism
Organism: Porphyromonadaceae nov ERR2221378
14 reactions and 16 genes.
Reactions are grouped by the subsystem they have in other AGORA2 strains.

1. aspartate-semialdehyde dehydrogenase, EC 1.2.1.11
   L-Aspartate 4-semialdehyde + NADP+ + phosphate <-> 4-Phospho-L-aspartate + H+ + NADPH  (cytoplasm)
   Genes: ERR2221378.contigs.RAST.CDS.2538

2. aspartate kinase, EC 2.7.2.4
   L-aspartate + ATP <-> 4-Phospho-L-aspartate + ADP  (cytoplasm)
   Genes: ERR2221378.contigs.RAST.CDS.2663

3. Glycine Hydroxymethyltransferase, Reversible, EC 2.1.2.1
   L-serine + 5,6,7,8-Tetrahydrofolate <-> Glycine + H2O + 5,10-Methylenetetrahydrofolate  (cytoplasm)
   Genes: ERR2221378.contigs.RAST.CDS.1386

4. glycine-cleavage complex, EC 1.4.4.2
   Glycine + H+ + Lipoylprotein -> S-Aminomethyldihydrolipoylprotein + CO2  (cytoplasm)
   Genes: ERR2221378.contigs.RAST.CDS.585

5. glycine cleavage complex, EC 2.1.2.10
   S-Aminomethyldihydrolipoylprotein + 5,6,7,8-Tetrahydrofolate -> Dihydrolipolprotein + 5,10-Methylenetetrahydrofolate + Ammonium  (cytoplasm)
   Genes: ERR2221378.contigs.RAST.CDS.741 and ERR2221378.contigs.RAST.CDS.1430

6. glycine-cleavage complex, EC 1.8.1.4
   Dihydrolipolprotein + NAD+ -> H+ + Lipoylprotein + NADH  (cytoplasm)
   Genes: ERR2221378.contigs.RAST.CDS.87 or (ERR2221378.contigs.RAST.CDS.1430 and ERR2221378.contigs.RAST.CDS.585) or (ERR2221378.contigs.RAST.CDS.1430 and unknown genes

7. glycine C-acetyltransferase, EC 2.3.1.29
   Acetyl-CoA + Glycine <-> L-2-amino-3-oxobutanoic acid + CoA  (cytoplasm)
   Genes: ERR2221378.contigs.RAST.CDS.2468 or ERR2221378.contigs.RAST.CDS.1103

8. Threonine Aldolase, EC 4.1.2.5
   L-threonine <-> Acetaldehyde + Glycine  (cytoplasm)
   Genes: ERR2221378.contigs.RAST.CDS.1498

9. glycerate dehydrogenase, EC 1.1.1.29
   H+ + 3-hydroxypyruvate + NADH <-> D-glycerate + NAD+  (cytoplasm)
   Genes: ERR2221378.contigs.RAST.CDS.1402

10. Glycerate dehydrogenase (NADP), EC 1.1.1.79, 1.1.1.81
   H+ + 3-hydroxypyruvate + NADPH <-> D-glycerate + NADP+  (cytoplasm)
   Genes: ERR2221378.contigs.RAST.CDS.1402

11. 3-Phospho-D-glycerateNAD+ 2-oxidoreductase, EC 1.1.1.95
   3-Phospho-D-glycerate + NAD+ <-> 3-phosphonatooxypyruvate(3-) + H+ + NADH  (cytoplasm)
   Genes: ERR2221378.contigs.RAST.CDS.2015 or ERR2221378.contigs.RAST.CDS.739

12. Phosphoserine Transaminase, EC 2.6.1.52
   3-phosphonatooxypyruvate(3-) + L-glutamate -> 2-Oxoglutarate + O-Phospho-L-serine  (cytoplasm)
   Genes: ERR2221378.contigs.RAST.CDS.740

13. Threonine Synthase, EC 4.2.3.1
   H2O + O-phosphonato-L-homoserine(2-) -> phosphate + L-threonine  (cytoplasm)
   Genes: ERR2221378.contigs.RAST.CDS.1877

14. L-threonine dehydrogenase, EC 1.1.1.103
   NAD+ + L-threonine -> L-2-amino-3-oxobutanoic acid + H+ + NADH  (cytoplasm)
   Genes: ERR2221378.contigs.RAST.CDS.2907